278197.12 (emmamglass/ProbioticsAndWomensHealth): Aminobenzoate degradation
Organism: Pediococcus pentosaceus ATCC 25745
7 reactions and 6 genes.
The model file names no subsystems; reactions are grouped by the subsystem or pathway that their identifiers have in BiGG, VMH, KEGG or MetaCyc, so a group may be only a fragment of its pathway.
Gene identifiers with a prefix, such as lagg:B0E33_10030, appear to be sequence matches in KEGG and can belong to other species.

- Benzamide + H2O -> Benzoate + NH3 in the cytosol. Acylamide aminohydrolase (EC 3.5.1.4), encoded by lagg:B0E33_10030.
- Vanillin + H2O + NAD <-> Vanillate + NADH + 2 H+ in the cytosol. vanillin:NAD oxidoreductase (EC 1.2.1.67), encoded by phr:C6569_00880.
- 4-Nitrophenyl phosphate + H2O <-> PNP + Phosphate in the cytosol. 4-Nitrophenylphosphatase (EC 3.1.3.1, 3.1.3.2, 3.1.3.41), encoded by ppe:PEPE_1227.
- Nitrobenzol + NADPH + H+ <-> Nitrosobenzene + H2O + NADP in the cytosol. nitrosobenzene:NADP+ oxidoreductase (EC 1.7.1.-), encoded by ag:AAK26512.
- NADPH + H+ + Nitrosobenzene <-> N-Hydroxyarylamine + NADP in the cytosol. hydroxylaminobenzene:NADP+ oxidoreductase (EC 1.7.1.-), encoded by ag:AAK26512.
- 4-Hydroxybenzoate + H+ -> Phenol + CO2 in the cytosol. 4-Hydroxybenzoate Carboxy-Lyase (Phenol-Forming) (EC 4.1.1.61), encoded by tfr:BR63_07750.
- Benzoyl phosphate + H2O -> Phosphate + H+ + Benzoate in the cytosol. Benzoyl phosphate phosphohydrolase (EC 3.6.1.7), encoded by ppe:PEPE_0717.